AGORA 1.03 Barnesiella intestinihominis YIT 11860: Fructose and mannose metabolism
Organism: Barnesiella intestinihominis YIT 11860
11 reactions and 11 genes.

1. D-Fructose 1-Phosphate D-Glyceraldehyde-3-Phosphate-Lyase (FBA2), EC 4.1.2.13
   D-Fructose 1-phosphate ⇌ Dihydroxyacetone phosphate + D-Glyceraldehyde  (cytosol)
   Genes: g.27473.CDS.2410 or g.27473.CDS.1023

2. Rhamnulose-1-phosphate aldolase (RMPA), EC 4.1.2.19
   L-Rhamnulose 1-phosphate ⇌ Dihydroxyacetone phosphate + (S)-lactaldehyde  (cytosol)
   Genes: g.27473.CDS.1381

3. Hexokinase (D-Mannose:ATP) (HEX4), EC 2.7.1.1, 2.7.1.7
   ATP + D-Mannose → ADP + H+ + D-Mannose 6-phosphate  (cytosol)

4. Mannose-6-Phosphate Isomerase (MAN6PI), EC 5.3.1.8
   D-Mannose 6-phosphate ⇌ D-Fructose 6-phosphate  (cytosol)
   Genes: g.27473.CDS.1129

5. Phosphomannomutase (PMANM), EC 5.4.2.8
   D-Mannose 1-phosphate ⇌ D-Mannose 6-phosphate  (cytosol)
   Genes: g.27473.CDS.1584

6. Hexokinase (D-Fructose:ATP) (HEX7), EC 2.7.1.1, 2.7.1.4
   ATP + D-Fructose → ADP + D-Fructose 6-phosphate + H+  (cytosol)
   Genes: g.27473.CDS.2408

7. Mannose-1-Phosphate Guanylyltransferase (GDP) (MAN1PT2), EC 2.7.7.22
   GDP + H+ + D-Mannose 1-phosphate → GDP-alpha-D-mannose(2-) + phosphate  (cytosol)
   Genes: g.27473.CDS.1951

8. GDP-D-Mannose Dehydratase (GMAND), EC 4.2.1.47
   GDP-alpha-D-mannose(2-) → GDP-4-dehydro-6-deoxy-alpha-D-mannose(2-) + H2O  (cytosol)
   Genes: g.27473.CDS.927

9. GDP-L-Fucose Synthase (GFUCS), EC 1.1.1.271
   GDP-4-dehydro-6-deoxy-alpha-D-mannose(2-) + H+ + NADPH → GDP-L-fucose(2-) + NADP+  (cytosol)
   Genes: g.27473.CDS.1368

10. L-rhamnose isomerase (RMI), EC 5.3.1.14
   L-Rhamnose ⇌ L-Rhamnulose  (cytosol)
   Genes: g.27473.CDS.1542

11. rhamnulokinase (RMK), EC 2.7.1.5
   ATP + L-Rhamnulose → ADP + H+ + L-Rhamnulose 1-phosphate  (cytosol)
   Genes: g.27473.CDS.1208

Genes: g.27473.CDS.2410, g.27473.CDS.1023, g.27473.CDS.1368, g.27473.CDS.927, g.27473.CDS.2408, g.27473.CDS.1951, g.27473.CDS.1129, g.27473.CDS.1584, g.27473.CDS.1542, g.27473.CDS.1208, g.27473.CDS.1381